Tryptophan metabolism - Salmonella enterica subsp. enterica serovar Bovismorbificans
KEGG pathway senb00380
Organism: Salmonella enterica subsp. enterica serovar Bovismorbificans (Prokaryotes > Bacteria > Enterobacteria > Salmonella)
Genes are placed on KEGG's reference pathway by orthology. The organism may not use every step.
Class: Metabolism > Amino acid metabolism

[Reactions]
  3-Hydroxyanthranilate => Cinnavalininate. 2 3-Hydroxyanthranilate + 4 Oxygen <=> Cinnavalininate + 2 Superoxide + 2 Hydrogen peroxide + 2 H+ (R02670, EC 1.11.1.21, 1.11.1.6). Catalysed by catalase: BN855_13550; catalase-peroxidase: katG (BN855_41850).
  Indolepyruvate => Indole-3-acetaldehyde. Indolepyruvate <=> Indole-3-acetaldehyde + CO2 (R01974, EC 4.1.1.74). Catalysed by indolepyruvate decarboxylase: BN855_24940.
  2-Oxoadipate => Glutaryl-CoA. 2-Oxoadipate + CoA + NAD+ <=> Glutaryl-CoA + CO2 + NADH + H+ (R01933, EC 1.2.1.-). Catalysed by dihydrolipoyl dehydrogenase: lpdA (BN855_1640); 2-oxoglutarate dehydrogenase E2 component (dihydrolipoamide succinyltransferase): sucB (BN855_7120).
  Crotonoyl-CoA => (S)-3-Hydroxybutanoyl-CoA. (S)-3-Hydroxybutanoyl-CoA <=> Crotonoyl-CoA + H2O (R03026, EC 4.2.1.17). Catalysed by 3-hydroxyacyl-CoA dehydrogenase / enoyl-CoA hydratase / 3-hydroxybutyryl-CoA epimerase: fadJ (BN855_24740); 3-hydroxyacyl-CoA dehydrogenase / enoyl-CoA hydratase / 3-hydroxybutyryl-CoA epimerase / enoyl-CoA isomerase: fadB (BN855_40540).
  (S)-3-Hydroxybutanoyl-CoA => Acetoacetyl-CoA. (S)-3-Hydroxybutanoyl-CoA + NAD+ <=> Acetoacetyl-CoA + NADH + H+ (R01975, EC 1.1.1.35). Catalysed by 3-hydroxyacyl-CoA dehydrogenase / enoyl-CoA hydratase / 3-hydroxybutyryl-CoA epimerase: fadJ; 3-hydroxyacyl-CoA dehydrogenase / enoyl-CoA hydratase / 3-hydroxybutyryl-CoA epimerase / enoyl-CoA isomerase: fadB.
  Acetoacetyl-CoA => Acetyl-CoA. 2 Acetyl-CoA <=> CoA + Acetoacetyl-CoA (R00238, EC 2.3.1.9). Catalysed by acetyl-CoA C-acetyltransferase: BN855_30840.
